One subsystem of Generated by homology with MetaCyc database (JunGeng/Microbiota-D3), a genome-scale metabolic model of Phocaeicola vulgatus ATCC 8482: 3 reactions and 3 genes.

- D-ribulose 5-phosphate <=> D-xylulose 5-phosphate in the system. ribulose-phosphate 3-epimerase;ribulose phosphate 3-epimerase;pentose-5-phosphate 3-epimerase (EC 5.1.3.1), encoded by rpe.
- D-erythrose 4-phosphate + D-xylulose 5-phosphate <=> beta-D-fructofuranose 6-phosphate + D-glyceraldehyde 3-phosphate in the system. transketolase;D-fructose 6-phosphate:D-glyceraldehyde-3-phosphate glycolaldehydetransferase (EC 2.2.1.1), encoded by BVU_RS01835 or BVU_RS11660.
- Sedoheptulose7-phosphate + D-glyceraldehyde 3-phosphate <=> ribose-5-phosphate + D-xylulose 5-phosphate in the system. transketolase;sedoheptulose-7-phosphate:D-glyceraldehyde-3-phosphate glycoaldehyde transferase (EC 2.2.1.1), encoded by BVU_RS01835 or BVU_RS11660.

Subsystem: pentose phosphate pathway (partial)